One subsystem of Jerby2010_Liver_Metabolism (synthetichealth/synthea), a genome-scale metabolic model of Homo sapiens: 16 reactions and 26 genes.

- Citrate <-> Isocitrate in the cytoplasm. aconitase (EC 4.2.1.3), encoded by (IREB2) or (ACO1).
- Isocitrate + NADP+ -> 2-Oxoglutarate + CO2 + NADPH in the cytoplasm. isocitrate dehydrogenase (NADP), encoded by IDH1.
- Citrate -> Acetate + Oxaloacetate in the cytoplasm. Citrate lyase (EC 4.1.3.6), encoded by (CLYBL) or (CLYBL).
- L-Malate + NAD+ <-> H+ + NADH + Oxaloacetate in the cytoplasm. malate dehydrogenase (EC 1.1.1.299, 1.1.1.37), encoded by (MDH1B) or (MDH1).
- Fumarate + H2O <-> L-Malate in the cytoplasm. fumarase (EC 4.2.1.2), encoded by FH.
- ATP + Citrate + CoA -> Acetyl-CoA + ADP + Oxaloacetate + Phosphate in the cytoplasm. ATP-Citrate lyase (EC 2.3.3.8, 4.1.3.6), encoded by (ACLY) or (ACLY).
- ATP + CoA + Succinate <-> ADP + Phosphate + Succinyl-CoA in the mitochondrion. Succinate--CoA ligase (ADP-forming) (EC 6.2.1.5), encoded by SUCLG1 and SUCLA2.
- CoA + GTP + Succinate <-> GDP + Phosphate + Succinyl-CoA in the mitochondrion. Succinate--CoA ligase (GDP-forming) (EC 6.2.1.4), encoded by SUCLG1 and SUCLG2.
- FAD + Succinate <-> FADH2 + Fumarate in the mitochondrion. succinate dehydrogenase (EC 1.3.5.1), encoded by SDHA and SDHD and SDHC and SDHB.
- Fumarate + H2O <-> L-Malate in the mitochondrion. fumarase, mitochondrial (EC 4.2.1.2), encoded by FH.
- L-Malate + NAD+ <-> H+ + NADH + Oxaloacetate in the mitochondrion. malate dehydrogenase, mitochondrial (EC 1.1.1.299, 1.1.1.37), encoded by MDH2.
- Acetyl-CoA + H2O + Oxaloacetate -> Citrate + CoA + H+ in the mitochondrion. citrate synthase (EC 2.3.3.1, 2.3.3.16, 2.3.3.3), encoded by (CS) or (CS).
- Citrate <-> Isocitrate in the mitochondrion. Aconitate hydratase (EC 4.2.1.3), encoded by ACO2.
- Isocitrate + NADP+ <-> 2-Oxoglutarate + CO2 + NADPH in the mitochondrion. Isocitrate dehydrogenase (NADP+), encoded by IDH2.
- 2-Oxoglutarate + CoA + NAD+ -> CO2 + NADH + Succinyl-CoA in the mitochondrion. 2-oxoglutarate dehydrogenase (EC 1.2.1.52, 1.2.4.2, 1.8.1.4), encoded by (OGDH) and (DLD and PDHX) and (DLST) or (OGDH) and (DLD and PDHX) and (DLST).
- Isocitrate + NAD+ -> 2-Oxoglutarate + CO2 + NADH in the mitochondrion. Isocitrate dehydrogenase (NAD+) (EC 1.1.1.286, 1.1.1.41), encoded by (IDH3G and IDH3B and IDH3A) or (IDH3B and IDH3G and IDH3A) or (IDH3B and IDH3G and IDH3A) or (IDH3B and IDH3G and IDH3A) or (IDH3G and IDH3A and IDH3B) or (IDH3G and IDH3A and IDH3B).

Subsystem: Citric Acid Cycle